Benzoate degradation in Anaerostipes hadrus
Subsystem of 649756.0 (lanl/friendlyNets), a genome-scale metabolic model of Anaerostipes hadrus. It holds 3 reactions and 3 genes.
The model file names no subsystems; reactions are grouped by the subsystem or pathway that their identifiers have in BiGG, VMH, KEGG or MetaCyc, so a group may be only a fragment of its pathway.

1. (S)-3-Hydroxybutanoyl-CoA:NADP+ oxidoreductase (rxn01452_c0), EC 1.1.1.157
   NADP + (S)-3-Hydroxybutyryl-CoA <=> NADPH + Acetoacetyl-CoA + H+  (cytosol)
   Genes: CBL38052.1

2. Succinyl-CoA:3-oxoadipate CoA-transferase (rxn02143_c0), EC 2.8.3.6
   Succinyl-CoA + 3-Oxoadipate + 5 H+ <=> 3-Oxoadipyl-CoA + Succinate  (cytosol)
   Genes: CBL38485.1

3. 4-Carboxymuconolactone carboxy-lyase (rxn02483_c0), EC 4.1.1.44
   4-Carboxymuconolactone + H+ => 3-oxoadipate-enol-lactone + CO2  (cytosol)
   Genes: CBL37936.1

Genes: CBL38052.1, CBL38485.1, CBL37936.1